Pathway: Sulfur cycle - Faecalibacterium duncaniae JCM 31915
KEGG pathway fdu01320
Organism: Faecalibacterium duncaniae JCM 31915 (Prokaryotes > Bacteria > Clostridia > Faecalibacterium)
Projected from a reference pathway through KEGG orthologs, so not all of it need apply to this organism.
Class: Pathway map

## Reactions
  Hydrogen sulfide => L-Cysteine. O-Acetyl-L-serine + Hydrogen sulfide <=> L-Cysteine + Acetate (R00897, EC 2.5.1.47). Catalysed by cysteine synthase: cysK (GXM22_02915), GXM22_11940.

## Modules complete in this genome
  Cysteine biosynthesis, serine => cysteine (M00021)
